Amino sugar and nucleotide sugar metabolism in Vibrio alginolyticus NBRC 15630 = ATCC 17749
Subsystem of KBase model GCF_000354175.2, a genome-scale metabolic model of Vibrio alginolyticus NBRC 15630 = ATCC 17749. It holds 9 reactions and 10 genes.
The model file names no subsystems; reactions are grouped by the subsystem or pathway that their identifiers have in BiGG, VMH, KEGG or MetaCyc, so a group may be only a fragment of its pathway.

1. N-Acetyl-D-glucosamine-6-phosphate amidohydrolase (rxn01484_c0), EC 3.5.1.25
   H2O + N-Acetyl-D-glucosamine 6-phosphate <=> Acetate + D-Glucosamine phosphate  (cytosol)
   Genes: N646_RS14835
   KEGG R02059

2. D-glucosamine-6-phosphate aminohydrolase (ketol isomerizing) (rxn00552_c0), EC 3.5.99.6
   H2O + D-Glucosamine phosphate => NH3 + D-fructose-6-phosphate  (cytosol)
   Genes: N646_RS17330
   KEGG R00765

3. D-Glucosamine 1-phosphate 1,6-phosphomutase (rxn01485_c0), EC 5.4.2.10
   D-Glucosamine1-phosphate <=> D-Glucosamine phosphate  (cytosol)
   Genes: N646_RS07495
   KEGG R02060

4. UDP-N-acetylmuramate:NADP+ oxidoreductase (rxn02285_c0), EC 1.1.1.158, 1.3.1.98
   NADP + UDP-MurNAc <=> NADPH + H+ + UDP-N-acetylglucosamine enolpyruvate  (cytosol)
   Genes: N646_RS09975 and N646_RS12030
   KEGG R03192

5. Phosphoenolpyruvate:UDP-N-acetyl-D-glucosamine 1-carboxyvinyl-transferase (rxn00461_c0), EC 2.5.1.7
   UDP-N-acetylglucosamine + Phosphoenolpyruvate <=> Phosphate + UDP-N-acetylglucosamine enolpyruvate  (cytosol)
   Genes: N646_RS08585 and N646_RS12025
   KEGG R00660

6. chitobiose N-acetylglucosaminohydrolase (rxn00016_c0), EC 3.2.1.52
   H2O + Chitobiose => 2 N-Acetyl-D-glucosamine  (cytosol)
   Genes: N646_RS14480
   KEGG R00022

7. Acetyl-CoA:D-glucosamine-1-phosphate N-acetyltransferase (rxn03638_c0), EC 2.3.1.157
   Acetyl-CoA + D-Glucosamine1-phosphate => CoA + H+ + N-Acetyl-D-glucosamine1-phosphate  (cytosol)
   Genes: N646_RS10790
   KEGG R05332

8. UTP:N-acetyl-alpha-D-glucosamine-1-phosphate uridylyltransferase (rxn00293_c0), EC 2.7.7.23
   UTP + N-Acetyl-D-glucosamine1-phosphate <=> PPi + UDP-N-acetylglucosamine  (cytosol)
   Genes: N646_RS10790
   KEGG R00416

9. UDP-N-acetyl-D-glucosamine 4-epimerase (rxn00295_c0), EC 5.1.3.2, 5.1.3.7
   UDP-N-acetylglucosamine <=> UDP-N-acetyl-D-galactosamine  (cytosol)
   Genes: N646_RS21100
   KEGG R00418

Genes: N646_RS21100, N646_RS14835, N646_RS17330, N646_RS09975, N646_RS12030, N646_RS08585, N646_RS12025, N646_RS14480, N646_RS10790, N646_RS07495